Cardiolipin Biosynthesis CL(11:0/11:0/i-15:0/i-15:0) (SMP0257268)

Organism: Mus musculus
Category: Metabolite Pathway / Metabolic

Description
Cardiolipin (CL) is an important component of the inner mitochondrial membrane where it constitutes about 20% of the total lipid composition. It is essential for the optimal function of numerous enzymes that are involved in mitochondrial energy metabolism (Wikipedia). Cardiolipin biosynthesis occurs mainly in the mitochondria, but there also exists an alternative synthesis route for CDP-diacylglycerol that takes place in the endoplasmic reticulum. This second route may supplement this pathway. All membrane-localized enzymes are coloured dark green in the image. First, dihydroxyacetone phosphate (or glycerone phosphate) from glycolysis is used by the cytosolic enzyme glycerol-3-phosphate dehydrogenase [NAD(+)] to synthesize sn-glycerol 3-phosphate. Second, the mitochondrial outer membrane enzyme glycerol-3-phosphate acyltransferase esterifies an acyl-group to the sn-1 position of sn-glycerol 3-phosphate to form 1-acyl-sn-glycerol 3-phosphate (lysophosphatidic acid or LPA). Third, the enzyme 1-acyl-sn-glycerol-3-phosphate acyltransferase converts LPA into phosphatidic acid (PA or 1,2-diacyl-sn-glycerol 3-phosphate) by esterifying an acyl-group to the sn-2 position of the glycerol backbone. PA is then transferred to the inner mitochondrial membrane to continue cardiolipin synthesis. Fourth, magnesium-dependent phosphatidate cytidylyltransferase catalyzes the conversion of PA into CDP-diacylglycerol. Fifth, CDP-diacylglycerol--glycerol-3-phosphate 3-phosphatidyltransferase synthesizes phosphatidylglycerophosphate (PGP). Sixth, phosphatidylglycerophosphatase and protein-tyrosine phosphatase dephosphorylates PGP to form phosphatidylglycerol (PG). Last, cardiolipin synthase catalyzes the synthesis of cardiolipin by transferring a phosphatidyl group from a second CDP-diacylglycerol to PG. It requires a divalent metal cation cofactor.

Reactions among these elements
1. Dihydroxyacetone phosphate + NADH => Glycerol 3-phosphate + NAD; enzyme: Glycerol-3-phosphate dehydrogenase [NAD(+)], cytoplasmic (Gpd1)

Proteins
Glycerol-3-phosphate dehydrogenase [NAD(+)], cytoplasmic (Gpd1, P13707); Glycerol-3-phosphate dehydrogenase [NAD(+)], cytoplasmic (Gpd1, Q5DTS5); 1-Acyl-sn-glycerol-3-phosphate acyltransferase epsilon (Agpat5, Q9D1E8); 1-acyl-sn-glycerol-3-phosphate acyltransferase epsilon (Agpat5, Q8CGN6); Phosphatidate cytidylyltransferase 2 (Cds2, Q99L43); Phosphatidate cytidylyltransferase 2 (Cds2, Q6NSU1); CDP-diacylglycerol--glycerol-3-phosphate 3-phosphatidyltransferase, mitochondrial (Pgs1, Q8BHF7); CDP-diacylglycerol--glycerol-3-phosphate 3-phosphatidyltransferase, mitochondrial (Pgs1, Q8R4R7); Phosphatidylglycerophosphatase and protein-tyrosine phosphatase 1 (Ptpmt1, Q66GT5); Phosphatidylglycerophosphatase and protein-tyrosine phosphatase 1 (Ptpmt1, Q9D622); Glycerol-3-phosphate acyltransferase; Cardiolipin synthase

Genes in the diagram
Gpam, Crls1

Metabolites
CDP-DG(i-15:0/i-15:0); Coenzyme A; Cytidine monophosphate; Cytidine triphosphate; Dihydroxyacetone phosphate; Glycerol 3-phosphate; Hydrogen Ion; NAD; NADH; PG(16:0/16:0); Phosphate; Pyrophosphate; Undecanoyl-CoA; Water

References
PMID 3027100, PMID 3755721, PMID 3015943, PMID 1721057, PMID 16682971, PMID 16141072